Gut microbiome atlas model msp_1603c: Drug metabolism - other enzymes
Organism: Atopobium parvulum 2 (metagenomic species pangenome msp_1603c)
3 reactions.
The model file names no subsystems; reactions are grouped by the subsystem or pathway that their identifiers have in BiGG, VMH, KEGG or MetaCyc, so a group may be only a fragment of its pathway.

1. 5-fluorouridine monophosphate:diphosphate, EC 2.4.2.10
   PRPP + 5-FU => PPi + 5-Fluorouridine monophosphate  (cytosol)

2. 6-thioinosine 5'-monophosphate:NAD+ oxidoreductase, EC 1.1.1.205
   H2O + NAD + 6-Thioinosine 5'-monophosphate <=> NADH + H+ + 6-Thioxanthine 5'-monophosphate  (cytosol)

3. 6-thioxanthine 5'-monophosphate:L-glutamine amido-ligase, EC 6.3.5.2
   PPi + AMP + L-Glutamate + H+ + 6-Thioguanosine monophosphate => H2O + ATP + L-Glutamine + 6-Thioxanthine 5'-monophosphate  (cytosol)